bin9.mdl (vicru93/Community-scale-metabolic-modelling-in-AD), a genome-scale metabolic model of an organism or community that the file does not name: subsystems with one or two reactions
The model file names no subsystems; reactions are grouped by the subsystem or pathway that their identifiers have in BiGG, VMH, KEGG or MetaCyc, so a group may be only a fragment of its pathway.

methylglyoxal degradation VI
1. (R)-Propane-1,2-diol:NAD+ oxidoreductase (rxn02209_c0), EC 1.1.1.77
   NAD + (R)-1,2-Propanediol ⇌ NADH + H+ + D-Lactaldehyde  (cytosol)
   Genes: Bifidobacterium_thermacidophilum.CDS.1327_mRNA and Bifidobacterium_thermacidophilum.CDS.1327

Amino Acid Metabolism
1. aminopeptidase (rxn12637_c0), EC 3.4.13.18
   H2O + gly-asp-L ⇌ Glycine + L-Aspartate  (cytosol)
   Genes: (Bifidobacterium_thermacidophilum.CDS.1246 and Bifidobacterium_thermacidophilum.CDS.1246_mRNA) or (Bifidobacterium_thermacidophilum.CDS.1681_mRNA and Bifidobacterium_thermacidophilum.CDS.1681)
2. methionyl aminopeptidase (rxn12634_c0)
   H2O + gly-glu-L ⇌ L-Glutamate + Glycine  (cytosol)
   Genes: (Bifidobacterium_thermacidophilum.CDS.1246 and Bifidobacterium_thermacidophilum.CDS.1246_mRNA) or (Bifidobacterium_thermacidophilum.CDS.1681_mRNA and Bifidobacterium_thermacidophilum.CDS.1681)

S-adenosyl-L-methionine cycle I
1. S-ribosylhomocysteine lyase (rxn05958_c0), EC 4.4.1.21
   S-Ribosylhomocysteine → Homocysteine + 4-5-dihydroxy-2-3-pentanedione  (cytosol)
   Genes: Bifidobacterium_thermacidophilum.CDS.1658

(aminomethyl)phosphonate degradation
1. diphosphate phosphohydrolase (rxn00001_c0), EC 3.6.1.1
   H2O + PPi → 2 Phosphate + H+  (cytosol)
   Genes: Bifidobacterium_thermacidophilum.CDS.839_mRNA and Bifidobacterium_thermacidophilum.CDS.839

Murein Recycling
1. murein D,D-endopeptidase (murein4px4p) (periplasm) (rxn08895_c0)
   H2O + two disacharide linked murein units, tetrapeptide corsslinked tetrapeptide (A2pm->D-ala) (middle of chain) ⇌ two linked disacharide tetrapeptide murein units (uncrosslinked, middle of chain)  (cytosol)
   Genes: Bifidobacterium_thermacidophilum.CDS.1323 and Bifidobacterium_thermacidophilum.CDS.1323_mRNA
2. murein D,D-endopeptidase (murein4px4px4p) (periplasm) (rxn08898_c0)
   H2O + three disacharide linked murein units (tetrapeptide crosslinked tetrapeptide (A2pm->D-ala) & tetrapeptide corsslinked tetrapeptide (A2pm->D-ala)) (middle of chain) ⇌ three disacharide linked murein units (tetrapeptide crosslinked tetrapeptide (A2pm->D-ala), one uncrosslinked tetrapaptide) (middle of chain)  (cytosol)
   Genes: Bifidobacterium_thermacidophilum.CDS.1323 and Bifidobacterium_thermacidophilum.CDS.1323_mRNA

Methionine Metabolism
1. L-Serine hydro-lyase (adding homocysteine) (rxn00953_c0), EC 4.2.1.22
   L-Serine + Homocysteine ⇌ H2O + Cystathionine  (cytosol)
   Genes: Bifidobacterium_thermacidophilum.CDS.1653_mRNA and Bifidobacterium_thermacidophilum.CDS.1653

Taurine and hypotaurine metabolism
1. ATP:acetate phosphotransferase (rxn00225_c0), EC 2.7.2.15, 2.7.2.1
   ATP + Acetate ⇌ ADP + Acetylphosphate  (cytosol)
   Genes: Bifidobacterium_thermacidophilum.CDS.1383 and Bifidobacterium_thermacidophilum.CDS.1383_mRNA
2. acetyl-CoA:phosphate acetyltransferase (rxn00173_c0), EC 2.3.1.8
   Phosphate + Acetyl-CoA ⇌ CoA + Acetylphosphate  (cytosol)
   Genes: Bifidobacterium_thermacidophilum.CDS.1382

Transport, Endoplasmic Reticular
1. H2Ot5 (rxn05319_c0)
   H2O [extracellular space] ⇌ H2O [cytosol]
   Genes: Bifidobacterium_thermacidophilum.CDS.252 and Bifidobacterium_thermacidophilum.CDS.252_mRNA

Purine and Pyrimidine Biosynthesis
1. dihydroorotic acid (menaquinone-8) (rxn08336_c0), EC 1.3.3.1
   S-Dihydroorotate + Menaquinone 8 → Orotate + Menaquinol 8  (cytosol)
   Genes: Bifidobacterium_thermacidophilum.CDS.1548_mRNA and Bifidobacterium_thermacidophilum.CDS.1548
2. guanylate kinase (GMP:dATP) (rxn09562_c0)
   H+ + dATP + GMP ⇌ GDP + dADP  (cytosol)
   Genes: Bifidobacterium_thermacidophilum.CDS.1468 and Bifidobacterium_thermacidophilum.CDS.1468_mRNA

sporopollenin precursors biosynthesis
1. lauroyl-CoA hydrolase (rxn08440_c0), EC 3.1.2.2
   H2O + Lauroyl-CoA → CoA + H+ + ddca  (cytosol)
   Genes: Bifidobacterium_thermacidophilum.CDS.1314_mRNA and Bifidobacterium_thermacidophilum.CDS.1314

Phenylalanine metabolism
1. acetaldehyde:NAD+ oxidoreductase (CoA-acetylating) (rxn00171_c0), EC 1.2.1.10
   NAD + CoA + Acetaldehyde ⇌ NADH + Acetyl-CoA + H+  (cytosol)
   Genes: Bifidobacterium_thermacidophilum.CDS.624 or Bifidobacterium_thermacidophilum.CDS.624
2. L-Phenylalanine:2-oxoglutarate aminotransferase (rxn00493_c0), EC 2.6.1.9, 2.6.1.58, 2.6.1.57, 2.6.1.1, 2.6.1.5
   2-Oxoglutarate + L-Phenylalanine ⇌ L-Glutamate + Phenylpyruvate  (cytosol)
   Genes: (Bifidobacterium_thermacidophilum.CDS.368 and Bifidobacterium_thermacidophilum.CDS.717_mRNA and Bifidobacterium_thermacidophilum.CDS.1283 and Bifidobacterium_thermacidophilum.CDS.1283_mRNA and Bifidobacterium_thermacidophilum.CDS.717 and Bifidobacterium_thermacidophilum.CDS.877 and Bifidobacterium_thermacidophilum.CDS.877_mRNA and Bifidobacterium_thermacidophilum.CDS.571 and Bifidobacterium_thermacidophilum.CDS.1870) or (Bifidobacterium_thermacidophilum.CDS.607 and Bifidobacterium_thermacidophilum.CDS.607_mRNA) or (Bifidobacterium_thermacidophilum.CDS.1846 and Bifidobacterium_thermacidophilum.CDS.1846_mRNA)

Selenoamino acid metabolism
1. ATP:L-selenomethione S-adenosyltransferase (rxn03264_c0), EC 2.5.1.6
   H2O + ATP + Selenomethionine → Phosphate + PPi + H+ + Se-Adenosylselenomethionine  (cytosol)
   Genes: Bifidobacterium_thermacidophilum.CDS.1465 and Bifidobacterium_thermacidophilum.CDS.1465_mRNA and Bifidobacterium_thermacidophilum.CDS.702_mRNA and Bifidobacterium_thermacidophilum.CDS.702

Methane metabolism
1. D-Fructose-1,6-bisphosphate 1-phosphohydrolase (rxn00549_c0), EC 3.1.3.11
   H2O + D-fructose-1,6-bisphosphate → Phosphate + D-fructose-6-phosphate  (cytosol)
   Genes: Bifidobacterium_thermacidophilum.CDS.1072
2. D-fructose-1,6-bisphosphate D-glyceraldehyde-3-phosphate-lyase (glycerone-phosphate-forming) (rxn00786_c0), EC 4.1.2.13
   D-fructose-1,6-bisphosphate ⇌ Glycerone-phosphate + Glyceraldehyde3-phosphate  (cytosol)
   Genes: Bifidobacterium_thermacidophilum.CDS.544_mRNA and Bifidobacterium_thermacidophilum.CDS.544

Transport, Nuclear
1. Ammonia transport via diffusion (rxn05466_c0)
   NH3 [extracellular space] ⇌ NH3 [cytosol]
   Genes: Bifidobacterium_thermacidophilum.CDS.1769 and Bifidobacterium_thermacidophilum.CDS.1770 and Bifidobacterium_thermacidophilum.CDS.1770_mRNA and Bifidobacterium_thermacidophilum.CDS.1769_mRNA
2. CO2 transporter via diffusion (rxn05467_c0)
   CO2 [extracellular space] ⇌ CO2 [cytosol]

L-lysine biosynthesis I
1. L-Aspartate-4-semialdehyde hydro-lyase (adding pyruvate and cyclizing) (rxn01644_c0), EC 4.2.1.52
   Pyruvate + L-Aspartate4-semialdehyde → 2 H2O + H+ + Dihydrodipicolinate  (cytosol)
   Genes: Bifidobacterium_thermacidophilum.CDS.1685 and Bifidobacterium_thermacidophilum.CDS.1685_mRNA

glycerol degradation I
1. glycerol transport in/out via diffusion reversible (rxn05581_c0)
   Glycerol [cytosol] ⇌ Glycerol [extracellular space]
   Genes: Bifidobacterium_thermacidophilum.CDS.1139 and Bifidobacterium_thermacidophilum.CDS.1139_mRNA

Riboflavin metabolism
1. ATP:riboflavin 5'-phosphotransferase (rxn00392_c0), EC 2.7.1.26
   ATP + Riboflavin ⇌ ADP + FMN + H+  (cytosol)
   Genes: Bifidobacterium_thermacidophilum.CDS.664
2. ATP:FMN adenylyltransferase (rxn00122_c0), EC 2.7.7.2
   ATP + FMN → PPi + FAD  (cytosol)
   Genes: Bifidobacterium_thermacidophilum.CDS.664

Peptidoglycan Metabolism
1. Undecaprenyl-diphospho-N-acetylmuramoyl-(N-acetylglucosamine)- (rxn03406_c0), EC 6.3.1.2
   ATP + NH3 + Undecaprenyl-diphospho-N-acetylmuramoyl-(N-acetylglucosamine)-L-alanyl-D-glutamyl-L-lysyl-D-alanyl-D-alanine → ADP + Phosphate + H+ + Undecaprenyl-diphospho-N-acetylmuramoyl-(N-acetylglucosamine)-L-alanyl-D-glutaminyl-L-lysyl-D-alanyl-D-alanine  (cytosol)
   Genes: Bifidobacterium_thermacidophilum.CDS.1841 and Bifidobacterium_thermacidophilum.CDS.985 and Bifidobacterium_thermacidophilum.CDS.1841_mRNA and Bifidobacterium_thermacidophilum.CDS.985_mRNA

Lipoic acid metabolism
1. ATP:lipoate adenylyltransferase (rxn07584_c0), EC 2.7.7.63
   ATP + Lipoate → PPi + Lipoyl-AMP  (cytosol)
   Genes: Bifidobacterium_thermacidophilum.CDS.457 and Bifidobacterium_thermacidophilum.CDS.457_mRNA
2. ATP:lipoate adenylyltransferase (rxn15699_c0), EC 2.7.7.63
   ATP + (R)-Lipoic acid → PPi + Lipoyl-AMP  (cytosol)
   Genes: Bifidobacterium_thermacidophilum.CDS.457 and Bifidobacterium_thermacidophilum.CDS.457_mRNA

Murein Biosynthesis
1. murein D,D-carboxypeptidase (murein5p4p) (periplasm) (rxn08893_c0), EC 3.4.16.4
   H2O + two linked disacharide pentapeptide and tetrapeptide murein units (uncrosslinked, middle of chain) ⇌ D-Alanine + two linked disacharide tetrapeptide murein units (uncrosslinked, middle of chain)  (cytosol)
   Genes: Bifidobacterium_thermacidophilum.CDS.1323 and Bifidobacterium_thermacidophilum.CDS.1323_mRNA
2. murein D,D-carboxypeptidase (murein5px4p) (periplasm) (rxn08890_c0), EC 3.4.16.4
   H2O + two disacharide linked murein units, pentapeptide crosslinked tetrapeptide (A2pm->D-ala) (middle of chain) ⇌ D-Alanine + two disacharide linked murein units, tetrapeptide corsslinked tetrapeptide (A2pm->D-ala) (middle of chain)  (cytosol)
   Genes: Bifidobacterium_thermacidophilum.CDS.1323 and Bifidobacterium_thermacidophilum.CDS.1323_mRNA

Biotin metabolism
1. Biotin:CoA ligase (AMP-forming) (rxn00792_c0), EC 6.3.4.9, 6.3.4.15, 6.3.4.11, 6.3.4.10, 6.2.1.11
   ATP + BIOT → PPi + Biotinyl-5-AMP  (cytosol)
   Genes: Bifidobacterium_thermacidophilum.CDS.884
2. Biotinyl-5'-AMP:apo-[carboxylase] ligase (AMP-forming) (rxn06864_c0), EC 6.3.4.9, 6.3.4.15, 6.3.4.10, 6.3.4.11
   Biotinyl-5-AMP + Apo-[carboxylase] ⇌ AMP + H+ + Holo-[carboxylase]  (cytosol)
   Genes: Bifidobacterium_thermacidophilum.CDS.884

Nitrogen metabolism
1. carbonate hydro-lyase (carbon-dioxide-forming) (rxn00102_c0), EC 4.2.1.1
   H+ + H2CO3 ⇌ H2O + CO2  (cytosol)
   Genes: Bifidobacterium_thermacidophilum.CDS.41_mRNA and Bifidobacterium_thermacidophilum.CDS.41
2. carbamate hydro-lyase (rxn05064_c0), EC 3.5.1.110, 4.2.1.104
   2 H+ + Carbamate → CO2 + NH3  (cytosol)

ATP-driven transport
1. ATP phosphohydrolase (polar-amino-acid-importing) (rxn05151_c0), EC 3.6.3.21
   H2O [cytosol] + ATP [cytosol] + L-Lysine [extracellular space] → ADP [cytosol] + Phosphate [cytosol] + L-Lysine [cytosol] + H+ [cytosol]
   Genes: Bifidobacterium_thermacidophilum.CDS.1781_mRNA and Bifidobacterium_thermacidophilum.CDS.1781

Cell Envelope Biosynthesis
1. fatty-acid-CoA thioesterase (tetradecenoate) (rxn08442_c0)
   H2O + Tetradecenoyl-CoA → CoA + 2 H+ + tetradecenoate  (cytosol)
   Genes: Bifidobacterium_thermacidophilum.CDS.1314_mRNA and Bifidobacterium_thermacidophilum.CDS.1314
2. myristoyl-CoA hydrolase (rxn08441_c0), EC 3.1.2.2
   H2O + Myristoyl-CoA → CoA + H+ + Myristic acid  (cytosol)
   Genes: Bifidobacterium_thermacidophilum.CDS.1314_mRNA and Bifidobacterium_thermacidophilum.CDS.1314

Citric Acid Cycle
1. fumarate reductase (rxn08527_c0), EC 1.3.99.1
   Fumarate + Menaquinol 8 ⇌ Succinate + Menaquinone 8  (cytosol)
   Genes: Bifidobacterium_thermacidophilum.CDS.107 and Bifidobacterium_thermacidophilum.CDS.108_mRNA and Bifidobacterium_thermacidophilum.CDS.107_mRNA and Bifidobacterium_thermacidophilum.CDS.108
2. fumarate reductase (rxn08528_c0), EC 1.3.99.1
   Fumarate + 2-Demethylmenaquinol 8 ⇌ Succinate + 2-Demethylmenaquinone 8  (cytosol)
   Genes: Bifidobacterium_thermacidophilum.CDS.107 and Bifidobacterium_thermacidophilum.CDS.108_mRNA and Bifidobacterium_thermacidophilum.CDS.107_mRNA and Bifidobacterium_thermacidophilum.CDS.108

Respiration
1. polyphosphate kinase (rxn09176_c0), EC 2.7.4.1
   ATP + Phosphate ⇌ ADP + PPi  (cytosol)
   Genes: Bifidobacterium_thermacidophilum.CDS.1753_mRNA and Bifidobacterium_thermacidophilum.CDS.1753

glycerol degradation V
1. Phosphoenolpyruvate:glycerone phosphotransferase (rxn00745_c0), EC 2.7.1.121
   Phosphoenolpyruvate + Glycerone ⇌ Pyruvate + Glycerone-phosphate  (cytosol)
   Genes: Bifidobacterium_thermacidophilum.CDS.1289_mRNA and Bifidobacterium_thermacidophilum.CDS.1289

Fatty acid activation
1. fatty-acid--CoA ligase (hexadecenoate), peroxisomal (rxn09450_c0)
   ATP + CoA + hexadecenoate → PPi + AMP + Hexadecenoyl-CoA  (cytosol)
   Genes: Bifidobacterium_thermacidophilum.CDS.1186 and Bifidobacterium_thermacidophilum.CDS.1164 and Bifidobacterium_thermacidophilum.CDS.799 and Bifidobacterium_thermacidophilum.CDS.799_mRNA and Bifidobacterium_thermacidophilum.CDS.1164_mRNA and Bifidobacterium_thermacidophilum.CDS.1186_mRNA and Bifidobacterium_thermacidophilum.CDS.313 and Bifidobacterium_thermacidophilum.CDS.313_mRNA and Bifidobacterium_thermacidophilum.CDS.128_mRNA and Bifidobacterium_thermacidophilum.CDS.128
2. fatty-acid--CoA ligase (octadecenoate) (rxn09448_c0)
   ATP + CoA + octadecenoate → PPi + AMP + Octadecenoyl-CoA  (cytosol)
   Genes: Bifidobacterium_thermacidophilum.CDS.1186 and Bifidobacterium_thermacidophilum.CDS.1164 and Bifidobacterium_thermacidophilum.CDS.799 and Bifidobacterium_thermacidophilum.CDS.799_mRNA and Bifidobacterium_thermacidophilum.CDS.1164_mRNA and Bifidobacterium_thermacidophilum.CDS.1186_mRNA and Bifidobacterium_thermacidophilum.CDS.313 and Bifidobacterium_thermacidophilum.CDS.313_mRNA and Bifidobacterium_thermacidophilum.CDS.128_mRNA and Bifidobacterium_thermacidophilum.CDS.128

heterolactic fermentation
1. rxn11040 (rxn11040_c0), EC 1.1.1.343, 1.1.1.44
   NAD + 6-Phospho-D-gluconate → NADH + CO2 + D-Ribulose5-phosphate  (cytosol)
   Genes: Bifidobacterium_thermacidophilum.CDS.1790 and Bifidobacterium_thermacidophilum.CDS.1790_mRNA

Tyrosine metabolism
1. 4-fumarylacetoacetate fumarylhydrolase (rxn00993_c0), EC 3.7.1.2
   H+ + Fumarate + Acetoacetate ⇌ H2O + Fumarylacetoacetate  (cytosol)
   Genes: Bifidobacterium_thermacidophilum.CDS.810_mRNA and Bifidobacterium_thermacidophilum.CDS.810

D-Alanine metabolism
1. alanine racemase (rxn00283_c0), EC 5.1.1.1
   L-Alanine ⇌ D-Alanine  (cytosol)
   Genes: Bifidobacterium_thermacidophilum.CDS.1661_mRNA and Bifidobacterium_thermacidophilum.CDS.1661
2. D-AlanineD-Alanine ligase (ADP-forming) (rxn00851_c0), EC 6.3.2.4
   ATP + 2 D-Alanine → ADP + Phosphate + H+ + Ala-Ala  (cytosol)
   Genes: Bifidobacterium_thermacidophilum.CDS.1558_mRNA and Bifidobacterium_thermacidophilum.CDS.1558

Butanoate metabolism
1. 4-Hydroxybutanoate:NAD+ oxidoreductase (rxn01201_c0), EC 1.2.1.16, 1.1.1.61
   NAD + 4-Hydroxybutanoate ⇌ NADH + H+ + 4-Oxobutanoate  (cytosol)
   Genes: Bifidobacterium_thermacidophilum.CDS.1932 and Bifidobacterium_thermacidophilum.CDS.1932_mRNA
2. Acetoacetate:CoA ligase (AMP-forming) (rxn00988_c0), EC 6.2.1.16
   ATP + CoA + Acetoacetate → PPi + AMP + H+ + Acetoacetyl-CoA  (cytosol)
   Genes: Bifidobacterium_thermacidophilum.CDS.1186 and Bifidobacterium_thermacidophilum.CDS.1164 and Bifidobacterium_thermacidophilum.CDS.799 and Bifidobacterium_thermacidophilum.CDS.799_mRNA and Bifidobacterium_thermacidophilum.CDS.1164_mRNA and Bifidobacterium_thermacidophilum.CDS.1186_mRNA and Bifidobacterium_thermacidophilum.CDS.313 and Bifidobacterium_thermacidophilum.CDS.313_mRNA and Bifidobacterium_thermacidophilum.CDS.128_mRNA and Bifidobacterium_thermacidophilum.CDS.128

superpathway of methylglyoxal degradation
1. D-lactate dehydrogenase (rxn08783_c0), EC 1.1.2.4, 1.1.5.-, 1.1.-.-
   D-Lactate + Ubiquinone-8 → Pyruvate + Ubiquinol-8  (cytosol)
   Genes: Bifidobacterium_thermacidophilum.CDS.716_mRNA and Bifidobacterium_thermacidophilum.CDS.716

aerobic respiration I (cytochrome c)
1. dihydronicotinamide adenine dinucleotide-coenzyme Q reductase (rxn08975_c0), EC 1.6.5.2, 1.6.5.3, 1.6.5.9
   NADH + H+ + Ubiquinone-8 → NAD + Ubiquinol-8  (cytosol)
   Genes: Bifidobacterium_thermacidophilum.CDS.1182 and Bifidobacterium_thermacidophilum.CDS.1182_mRNA
2. fumarate reductase complex (i.e. FRD, involved in anaerobic respiration, repressed in aerobic respiration) (rxn09272_c0), EC 1.3.5.1, 1.3.99.1
   Succinate + Ubiquinone-8 → Fumarate + Ubiquinol-8  (cytosol)
   Genes: Bifidobacterium_thermacidophilum.CDS.107 and Bifidobacterium_thermacidophilum.CDS.108_mRNA and Bifidobacterium_thermacidophilum.CDS.107_mRNA and Bifidobacterium_thermacidophilum.CDS.108

Biosynthesis of unsaturated fatty acids
1. Stearoyl-CoA hydrolase (rxn08444_c0), EC 3.1.2.2
   H2O + strcoa → CoA + H+ + ocdca  (cytosol)
   Genes: Bifidobacterium_thermacidophilum.CDS.1314_mRNA and Bifidobacterium_thermacidophilum.CDS.1314

Sulfur metabolism
1. adenosine 3',5'-bisphosphate,sulfite:oxidized-thioredoxin oxidoreductase (3'-phosphoadenosine-5'-phosphosulfate -forming) (rxn05239_c0), EC 1.8.4.8
   3-phosphoadenylylsulfate + trdrd → Adenosine 3-5-bisphosphate + H+ + Sulfite + trdox  (cytosol)
   Genes: Bifidobacterium_thermacidophilum.CDS.1435

enterobacterial common antigen biosynthesis
1. UDP-N-acetyl-D-glucosamine:undecaprenyl-phosphate N-acetyl-D-glucosamine phosphotransferase (rxn08040_c0), EC 2.7.8.33
   UDP-N-acetylglucosamine + Undecaprenylphosphate ⇌ UMP + Undecaprenyl diphospho N-acetyl-glucosamine  (cytosol)
   Genes: Bifidobacterium_thermacidophilum.CDS.1258_mRNA and Bifidobacterium_thermacidophilum.CDS.1258

Fatty acid elongation
1. Palmitoyl-CoA hydrolase (rxn00943_c0), EC 3.1.2.22, 3.1.2.2
   H2O + Palmitoyl-CoA → CoA + H+ + Palmitate  (cytosol)
   Genes: Bifidobacterium_thermacidophilum.CDS.1314_mRNA and Bifidobacterium_thermacidophilum.CDS.1314
2. b-ketoacyl synthetase (palmitate, n-C16:0) (rxn05291_c0)
   14 NADPH + Acetyl-CoA + 20 H+ + 7 Malonyl-CoA → 6 H2O + 14 NADP + 8 CoA + 7 CO2 + Palmitate  (cytosol)

Glyoxylate and dicarboxylate metabolism
1. 2-Phosphoglycolate phosphohydrolase (rxn00980_c0), EC 3.1.3.18
   H2O + 2-Phosphoglycolate → Phosphate + Glycolate  (cytosol)
   Genes: Bifidobacterium_thermacidophilum.CDS.242 and Bifidobacterium_thermacidophilum.CDS.242_mRNA
2. isocitrate glyoxylate-lyase (succinate-forming) (rxn00336_c0), EC 4.1.3.1
   Isocitrate → Succinate + Glyoxalate  (cytosol)

Benzoate degradation
1. 4-Carboxymuconolactone carboxy-lyase (rxn02483_c0), EC 4.1.1.44
   H+ + 4-Carboxymuconolactone → CO2 + 3-oxoadipate-enol-lactone  (cytosol)
   Genes: Bifidobacterium_thermacidophilum.CDS.1877 and Bifidobacterium_thermacidophilum.CDS.1877_mRNA

long-chain fatty acid activation
1. acyl-coenzyme A ligase (rxn09449_c0), EC 6.2.1.3
   ATP + CoA + ocdca → PPi + AMP + H+ + strcoa  (cytosol)
   Genes: Bifidobacterium_thermacidophilum.CDS.1186 and Bifidobacterium_thermacidophilum.CDS.1164 and Bifidobacterium_thermacidophilum.CDS.799 and Bifidobacterium_thermacidophilum.CDS.799_mRNA and Bifidobacterium_thermacidophilum.CDS.1164_mRNA and Bifidobacterium_thermacidophilum.CDS.1186_mRNA and Bifidobacterium_thermacidophilum.CDS.313 and Bifidobacterium_thermacidophilum.CDS.313_mRNA and Bifidobacterium_thermacidophilum.CDS.128_mRNA and Bifidobacterium_thermacidophilum.CDS.128
2. acyl-coenzyme A ligase (rxn05736_c0), EC 6.2.1.3
   ATP + CoA + Myristic acid → PPi + AMP + H+ + Myristoyl-CoA  (cytosol)
   Genes: Bifidobacterium_thermacidophilum.CDS.1186 and Bifidobacterium_thermacidophilum.CDS.1164 and Bifidobacterium_thermacidophilum.CDS.799 and Bifidobacterium_thermacidophilum.CDS.799_mRNA and Bifidobacterium_thermacidophilum.CDS.1164_mRNA and Bifidobacterium_thermacidophilum.CDS.1186_mRNA and Bifidobacterium_thermacidophilum.CDS.313 and Bifidobacterium_thermacidophilum.CDS.313_mRNA and Bifidobacterium_thermacidophilum.CDS.128_mRNA and Bifidobacterium_thermacidophilum.CDS.128

Carbon fixation pathways in prokaryotes
1. Succinate:(acceptor) oxidoreductase (rxn00288_c0), EC 1.3.99.1
   FAD + Succinate + H+ → Fumarate + FADH2  (cytosol)
   Genes: Bifidobacterium_thermacidophilum.CDS.107 and Bifidobacterium_thermacidophilum.CDS.108_mRNA and Bifidobacterium_thermacidophilum.CDS.107_mRNA and Bifidobacterium_thermacidophilum.CDS.108

Glycerolipid metabolism
1. Glycerol:NAD+ oxidoreductase (rxn00763_c0), EC 1.1.1.-, 1.1.1.72, 1.1.1.21, 1.1.1.1
   NAD + Glycerol ⇌ NADH + H+ + D-Glyceraldehyde  (cytosol)
   Genes: Bifidobacterium_thermacidophilum.CDS.624
2. propane-1,3-diol:NAD+ 1-oxidoreductase (rxn02235_c0), EC 1.1.1.202
   NAD + 1,3-Propanediol ⇌ NADH + H+ + 3-Hydroxypropanal  (cytosol)
   Genes: Bifidobacterium_thermacidophilum.CDS.1677

Nucleotide Metabolism
1. adenylate kinase (Inorganic triphosphate) (rxn10052_c0)
   AMP + Triphosphate ⇌ ADP + PPi  (cytosol)
   Genes: Bifidobacterium_thermacidophilum.CDS.650 and Bifidobacterium_thermacidophilum.CDS.650_mRNA

Aminobenzoate degradation
1. 4-Nitrophenyl phosphate phosphohydrolase (rxn02166_c0), EC 3.1.3.1, 3.1.3.2, 3.1.3.41
   H2O + 4-Nitrophenyl phosphate → Phosphate + PNP  (cytosol)
   Genes: (Bifidobacterium_thermacidophilum.CDS.1089_mRNA and Bifidobacterium_thermacidophilum.CDS.1089) or (Bifidobacterium_thermacidophilum.CDS.1024_mRNA and Bifidobacterium_thermacidophilum.CDS.1024)

superpathway of histidine, purine, and pyrimidine biosynthesis
1. (S)-dihydroorotate:quinone oxidoreductase (rxn08335_c0), EC 1.3.3.1, 1.3.5.2
   S-Dihydroorotate + Ubiquinone-8 → Orotate + Ubiquinol-8  (cytosol)
   Genes: Bifidobacterium_thermacidophilum.CDS.1548_mRNA and Bifidobacterium_thermacidophilum.CDS.1548

Cofactor and Prosthetic Group Metabolism
1. hydrogen peroxide reductase (thioredoxin) (rxn09296_c0), EC 1.11.1.-
   H2O2 + trdrd → 2 H2O + trdox  (cytosol)
   Genes: Bifidobacterium_thermacidophilum.CDS.1123_mRNA and Bifidobacterium_thermacidophilum.CDS.1123

superpathway of purine nucleotides de novo biosynthesis II
1. glycinamide ribonucleotide transformylase (rxn04783_c0), EC 2.1.2.-
   ATP + Formate + GAR → ADP + Phosphate + H+ + N-Formyl-GAR  (cytosol)
   Genes: Bifidobacterium_thermacidophilum.CDS.1492 and Bifidobacterium_thermacidophilum.CDS.1492_mRNA

pentose phosphate pathway (oxidative branch) I
1. D-glucose-6-phosphate:NADP+ 1-oxidoreductase (rxn00604_c0), EC 1.1.1.49, 1.1.1.363
   NADP + D-glucose-6-phosphate → NADPH + H+ + 6-phospho-D-glucono-1-5-lactone  (cytosol)
   Genes: Bifidobacterium_thermacidophilum.CDS.1785_mRNA and Bifidobacterium_thermacidophilum.CDS.1785

base-degraded thiamine salvage
1. 4-amino-5-aminomethyl-2-methylpyrimidine aminohydrolase (rxn16839_c0), EC 3.5.99.2
   NH3 + Toxopyrimidine → H2O + H+ + (4-amino-2-methylpyrimidin-5-yl)methanaminium  (cytosol)
   Genes: Bifidobacterium_thermacidophilum.CDS.1303

thiazole biosynthesis II (aerobic bacteria)
1. thiazole synthase (rxn27289_c0), EC 2.8.1.10
   1-deoxy-D-xylulose5-phosphate + Iminoglycine + C-terminal Gly-NH-CH(2)-C(O)SH residue → 2 H2O + H+ + (2R,5Z)-4-methyl-5-[2-(phosphonatooxy)ethylidene]-2,5-dihydro-1,3-thiazole-2-carboxylate + C-terminal Gly-Gly residue  (cytosol)
   Genes: Bifidobacterium_thermacidophilum.CDS.477_mRNA and Bifidobacterium_thermacidophilum.CDS.477
2. ATP:[ThiS] adenylyltransferase (rxn25839_c0), EC 2.7.7.73
   ATP + C-terminal Gly-Gly residue → PPi + Adenylated-ThiS-Proteins  (cytosol)
   Genes: Bifidobacterium_thermacidophilum.CDS.476 and Bifidobacterium_thermacidophilum.CDS.476_mRNA

pyruvate fermentation to acetate and lactate I
1. pyruvate:NAD+ 2-oxidoreductase (CoA-acetylating) (rxn00154_c0), EC 1.2.1.-, 2.3.1.12, 1.2.4.1, 1.8.1.4
   NAD + CoA + Pyruvate ⇌ NADH + CO2 + Acetyl-CoA  (cytosol)
   Genes: Bifidobacterium_thermacidophilum.CDS.988_mRNA and Bifidobacterium_thermacidophilum.CDS.988

superpathway of branched chain amino acid biosynthesis
1. (R)-2,3-Dihydroxy-3-methylbutanoate:NADP+ oxidoreductase (isomerizing) (rxn15466_c0), EC 1.1.1.86
   NADP + (2R)-2,3-dihydroxy-3-methylbutanoate ⇌ NADPH + H+ + (2S)-2-hydroxy-2-methyl-3-oxobutanoate  (cytosol)
   Genes: Bifidobacterium_thermacidophilum.CDS.511 and Bifidobacterium_thermacidophilum.CDS.511_mRNA

ATP biosynthesis
1. F(1)-ATPase (rxn08173_c0), EC 7.1.2.2, 3.6.3.14
   ADP [cytosol] + Phosphate [cytosol] + 4 H+ [extracellular space] ⇌ H2O [cytosol] + ATP [cytosol] + 3 H+ [cytosol]
   Genes: Bifidobacterium_thermacidophilum.CDS.853_mRNA and Bifidobacterium_thermacidophilum.CDS.851_mRNA and Bifidobacterium_thermacidophilum.CDS.1428_mRNA and Bifidobacterium_thermacidophilum.CDS.846_mRNA and Bifidobacterium_thermacidophilum.CDS.848 and Bifidobacterium_thermacidophilum.CDS.849_mRNA and Bifidobacterium_thermacidophilum.CDS.848_mRNA and Bifidobacterium_thermacidophilum.CDS.853 and Bifidobacterium_thermacidophilum.CDS.850_mRNA and Bifidobacterium_thermacidophilum.CDS.1428 and Bifidobacterium_thermacidophilum.CDS.852_mRNA and Bifidobacterium_thermacidophilum.CDS.850 and Bifidobacterium_thermacidophilum.CDS.851 and Bifidobacterium_thermacidophilum.CDS.852 and Bifidobacterium_thermacidophilum.CDS.847_mRNA and Bifidobacterium_thermacidophilum.CDS.846 and Bifidobacterium_thermacidophilum.CDS.849 and Bifidobacterium_thermacidophilum.CDS.847

methylerythritol phosphate pathway I
1. [c0] (rxn43581_c0), EC 1.17.7.3
   H2O + 1-Hydroxy-2-methyl-2-butenyl 4-diphosphate + Oxidized-flavodoxins ⇌ 2 H+ + 2-C-methyl-D-erythritol2-4-cyclodiphosphate + Reduced-flavodoxins  (cytosol)
   Genes: Bifidobacterium_thermacidophilum.CDS.739_mRNA and Bifidobacterium_thermacidophilum.CDS.739

glucosylglycerate biosynthesis I
1. alpha-D-glucosyl-3-phospho-D-glycerate phosphohydrolase (rxn16507_c0), EC 3.1.3.85
   H2O + (2R)-2-(alpha-D-Glucopyranosyloxy)-3-(phosphonooxy)propanoate → Phosphate + (2R)-2-(alpha-D-glucopyranosyloxy)-3-hydroxypropanoate  (cytosol)
   Genes: Bifidobacterium_thermacidophilum.CDS.1044_mRNA and Bifidobacterium_thermacidophilum.CDS.1044

thioredoxin pathway
1. NADPH-thioredoxin reductase (rxn27318_c0), EC 1.8.1.9
   NADP + Red-Thioredoxin ⇌ NADPH + H+ + Ox-Thioredoxin  (cytosol)
   Genes: Bifidobacterium_thermacidophilum.CDS.69_mRNA and Bifidobacterium_thermacidophilum.CDS.69

glycogen degradation I
1. maltodextrin phosphorylase (rxn26127_c0), EC 2.4.1.1
   Phosphate + Maltotetraose ⇌ Glucose-1-phosphate + Amylotriose  (cytosol)
   Genes: Bifidobacterium_thermacidophilum.CDS.7 and Bifidobacterium_thermacidophilum.CDS.7_mRNA

thiazole component of thiamine diphosphate biosynthesis I
1. cysteine:[ThiI sulfur-carrier protein]-L-cysteine sulfurtransferase desulfurase (rxn45692_c0)
   L-Cysteine + Sulfur-Carrier-Proteins-ThiI → L-Alanine + C15812  (cytosol)
   Genes: Bifidobacterium_thermacidophilum.CDS.1196 and Bifidobacterium_thermacidophilum.CDS.1277_mRNA and Bifidobacterium_thermacidophilum.CDS.1277

Lysine degradation
1. 6-Amino-2-oxohexanoate cyclation (rxn02916_c0)
   2-Oxo-6-aminocaproate → H2O + H+ + delta1-Piperideine-2-carboxylate  (cytosol)

Tryptophan metabolism
1. rxn02989 (rxn02989_c0)
   2-Amino-3-carboxymuconate semialdehyde → H2O + Quinolinate  (cytosol)

Nucleotide Salvage Pathway
1. ATP aminohydrolase (rxn00064_c0), EC 3.5.4.18
   H2O + ATP + H+ → NH3 + ITP  (cytosol)

aminopropanol phosphate biosynthesis II
1. L-2-amino-3-oxobutanoate decarboxylation (spontaneous) (rxn02666_c0)
   H+ + L-2-Amino-acetoacetate → CO2 + Aminoacetone  (cytosol)

L-lysine degradation VII
1. RXN-8243 (rxn24718_c0)
   H2O2 + 2-Oxo-6-aminocaproate → H2O + CO2 + 5-Aminopentanoate  (cytosol)

poly(ribitol phosphate) wall teichoic acid biosynthesis I (B. subtilis)
1. UDP-N-acetyl-D-mannosamine:N-acetyl-beta-D-glucosaminyldiphosphoundecaprenol beta-1,4-N-acetylmannosaminyltransferase (rxn03852_c0), EC 2.4.1.187
   UDP-N-acetyl-D-mannosamine + Undecaprenyl diphospho N-acetyl-glucosamine → N-Acetyl-beta-D-mannosaminyl-1,4-N-acetyl-D- glucosaminyldiphosphoundecaprenol + UDP  (cytosol)

Teichoic acid biosynthesis
1. trans-hexaprenyltranstransferase (rxn03891_c0), EC 2.5.1.30, 2.5.1.-
   all-trans-Hexaprenyl diphosphate + Isopentenyldiphosphate → PPi + H+ + all-trans-Heptaprenyl diphosphate  (cytosol)

Fatty Acid Metabolism
1. fatty acid synthase (n-C18:0) (rxn09429_c0)
   2 NADPH + 3 H+ + Malonyl-CoA + Palmitate → H2O + 2 NADP + CoA + CO2 + ocdca  (cytosol)

rubber biosynthesis
1. Farnesyl diphosphate:Isopentenyl diphosphate farnesyl cistransferase (rxn03843_c0), EC 2.5.1.-
   Isopentenyldiphosphate + Farnesyldiphosphate → trans,trans,cis-Geranylgeranyl diphosphate + PPi + H+  (cytosol)

Cysteine Metabolism
1. Adenosine 3',5'-bisphosphate 3'-phosphohydrolase (rxn00137_c0), EC 3.1.3.7
   H2O + Adenosine 3-5-bisphosphate → Phosphate + AMP  (cytosol)

Glutathione metabolism
1. L-cysteinylglycine dipeptidase (rxn00650_c0), EC 3.4.11.23, 3.4.13.18, 3.4.11.1, 3.4.13.-, 3.4.11.2
   Glycine + L-Cysteine → H2O + Cys-Gly  (cytosol)
2. glutathione gamma-glutamylaminopeptidase (rxn00350_c0), EC 2.3.2.2, 3.4.19.13
   L-Glutamate + Cys-Gly → H2O + GSH  (cytosol)

ophiobolin F biosynthesis
1. geranylgeranyl-diphosphate:isopentenyl-diphosphate transtransferase (rxn05287_c0), EC 2.5.1.81
   Isopentenyldiphosphate + Geranylgeranyl diphosphate → pendp + PPi + H+  (cytosol)